Cardiolipin Biosynthesis CL(13:0/14:0/i-15:0/20:0) (SMP0666443)

Organism: Rattus norvegicus
Category: Metabolite Pathway / Metabolic
Propagated by homology from SMP0225755

Description:
Cardiolipin (CL) is an important component of the inner mitochondrial membrane where it constitutes about 20% of the total lipid composition. It is essential for the optimal function of numerous enzymes that are involved in mitochondrial energy metabolism (Wikipedia). Cardiolipin biosynthesis occurs mainly in the mitochondria, but there also exists an alternative synthesis route for CDP-diacylglycerol that takes place in the endoplasmic reticulum. This second route may supplement this pathway. All membrane-localized enzymes are coloured dark green in the image. First, dihydroxyacetone phosphate (or glycerone phosphate) from glycolysis is used by the cytosolic enzyme glycerol-3-phosphate dehydrogenase [NAD(+)] to synthesize sn-glycerol 3-phosphate. Second, the mitochondrial outer membrane enzyme glycerol-3-phosphate acyltransferase esterifies an acyl-group to the sn-1 position of sn-glycerol 3-phosphate to form 1-acyl-sn-glycerol 3-phosphate (lysophosphatidic acid or LPA). Third, the enzyme 1-acyl-sn-glycerol-3-phosphate acyltransferase converts LPA into phosphatidic acid (PA or 1,2-diacyl-sn-glycerol 3-phosphate) by esterifying an acyl-group to the sn-2 position of the glycerol backbone. PA is then transferred to the inner mitochondrial membrane to continue cardiolipin synthesis. Fourth, magnesium-dependent phosphatidate cytidylyltransferase catalyzes the conversion of PA into CDP-diacylglycerol. Fifth, CDP-diacylglycerol--glycerol-3-phosphate 3-phosphatidyltransferase synthesizes phosphatidylglycerophosphate (PGP). Sixth, phosphatidylglycerophosphatase and protein-tyrosine phosphatase dephosphorylates PGP to form phosphatidylglycerol (PG). Last, cardiolipin synthase catalyzes the synthesis of cardiolipin by transferring a phosphatidyl group from a second CDP-diacylglycerol to PG. It requires a divalent metal cation cofactor.

References:
PMID 15057822, PMID 22673903, PMID 15489334, PMID 15632090